One subsystem of Lactobacillus plantarum strain FlyG11.1.2 (Tjmoutinho/Lactobacillus), a genome-scale metabolic model of Lactiplantibacillus plantarum: 18 reactions and 20 genes.
The model file names no subsystems; reactions are grouped by the subsystem or pathway that their identifiers have in BiGG, VMH, KEGG or MetaCyc, so a group may be only a fragment of its pathway.

1. acetyl-CoA:L-serine O-acetyltransferase, EC 2.3.1.30
   Acetyl-CoA + L-Serine -> CoA + O-Acetyl-L-serine  (cytosol)
   Genes: 1590_._614_._peg_._1517

2. Methylthioadenosine methylthioribohydrolase, EC 3.2.2.16, 3.2.2.9
   H2O + 5-Methylthioadenosine <-> Adenine + 5-Methylthio-D-ribose  (cytosol)
   Genes: 1590_._614_._peg_._1680 and 1590_._614_._peg_._1680

3. S-Adenosyl-L-homocysteine homocysteinylribohydrolase, EC 3.2.2.9
   H2O + S-Adenosyl-homocysteine <-> Adenine + S-Ribosylhomocysteine  (cytosol)
   Genes: 1590_._614_._peg_._1680 and 1590_._614_._peg_._1680

4. L-Cysteine hydrogen-sulfide-lyase (deaminating; pyruvate-forming), EC 4.1.99.1, 4.4.1.1, 4.4.1.28
   H2O + L-Cysteine -> NH3 + Pyruvate + H+ + H2S  (cytosol)
   Genes: 1590_._614_._peg_._1516

5. O4-succinyl-L-homoserine:hydrogen sulfide S-(3-amino-3-carboxypropyl)transferase, EC 2.5.1.-, 2.5.1.48
   H2S + O-Succinyl-L-homoserine -> Succinate + Homocysteine  (cytosol)
   Genes: 1590_._614_._peg_._2299

6. S-Adenosyl-L-methionine:L-homocysteine S-methyltransferase, EC 2.1.1.10
   S-Adenosyl-L-methionine + Homocysteine -> S-Adenosyl-homocysteine + L-Methionine + H+  (cytosol)
   Genes: 1590_._614_._peg_._2035

7. S-Adenosyl-L-homocysteine hydrolase, EC 3.3.1.1
   H2O + S-Adenosyl-homocysteine <-> Homocysteine + Adenosine  (cytosol)
   Genes: 1590_._614_._peg_._263

8. 5-Methyltetrahydropteroyltri-L-glutamate:L-homocysteine S-methyltransferase, EC 2.1.1.14
   Homocysteine + 5-Methyltetrahydropteroyltri-L-glutamate <-> L-Methionine + Tetrahydropteroyltri-L-glutamate  (cytosol)
   Genes: 1590_._614_._peg_._76 or 1590_._614_._peg_._937

9. ATP:L-methionine S-adenosyltransferase, EC 2.5.1.6
   H2O + ATP + L-Methionine -> Phosphate + PPi + S-Adenosyl-L-methionine + H+  (cytosol)
   Genes: 1590_._614_._peg_._2038

10. 2-keto-4-methylthiobutyrate transamination, EC 2.6.1.5, 2.6.1.57
   L-Glutamate + 4-methylthio 2-oxobutyrate <-> 2-Oxoglutarate + L-Methionine  (cytosol)
   Genes: 1590_._614_._peg_._1426

11. 5-Methyltetrahydrofolate:L-homocysteine S-methyltransferase, EC 2.1.1.13
   Homocysteine + 5-Methyltetrahydrofolate -> L-Methionine + Tetrahydrofolate  (cytosol)

12. O-acetyl-L-homoserine:hydrogen sulfide S-(3-amino-3-carboxypropyl)transferase, EC 2.5.1.49, 4.2.99.10
   H2S + O-Acetyl-L-homoserine -> Acetate + Homocysteine  (cytosol)
   Genes: 1590_._614_._peg_._2299

13. O-Acetyl-L-homoserine succinate-lyase (adding cysteine), EC 2.5.1.48
   L-Cysteine + O-Acetyl-L-homoserine <-> Acetate + H+ + Cystathionine  (cytosol)
   Genes: 1590_._614_._peg_._3004

14. Acetyl-CoA:L-homoserine O-acetyltransferase, EC 2.3.1.31
   Acetyl-CoA + L-Homoserine -> CoA + O-Acetyl-L-homoserine  (cytosol)
   Genes: 1590_._614_._peg_._23

15. O-acetyl-L-homoserine acetate-lyase (L-homocysteine forming)
   H2S2O3 + O-Acetyl-L-homoserine + trdrd -> Acetate + H+ + Sulfite + Homocysteine + trdox  (cytosol)
   Genes: 1590_._614_._peg_._2299

16. 3-Mercaptolactate:NAD+ oxidoreductase, EC 1.1.1.27
   NAD + 3-Mercaptolactate <-> NADH + H+ + Mercaptopyruvate  (cytosol)
   Genes: 1590_._614_._peg_._1129 or 1590_._614_._peg_._1249 or 1590_._614_._peg_._14 or 1590_._614_._peg_._1418 or 1590_._614_._peg_._2470 or 1590_._614_._peg_._2471

17. Succinyl-CoA:L-homoserine O-succinyltransferase, EC 2.3.1.46
   Succinyl-CoA + L-Homoserine -> CoA + O-Succinyl-L-homoserine  (cytosol)
   Genes: 1590_._614_._peg_._2300 or 1590_._614_._peg_._2301

18. O-Succinyl-L-homoserine succinate-lyase (deaminating; 2-oxobutanoate-forming), EC 2.5.1.48, 4.3.1.-
   H2O + O-Succinyl-L-homoserine -> NH3 + Succinate + H+ + 2-Oxobutyrate  (cytosol)
   Genes: 1590_._614_._peg_._3004

Genes: 1590_._614_._peg_._1517, 1590_._614_._peg_._1680, 1590_._614_._peg_._2035, 1590_._614_._peg_._2299, 1590_._614_._peg_._76, 1590_._614_._peg_._937, 1590_._614_._peg_._1516, 1590_._614_._peg_._2038, 1590_._614_._peg_._3004, 1590_._614_._peg_._23, 1590_._614_._peg_._1129, 1590_._614_._peg_._1249, 1590_._614_._peg_._14, 1590_._614_._peg_._1418, 1590_._614_._peg_._2470, 1590_._614_._peg_._2471, 1590_._614_._peg_._1426, 1590_._614_._peg_._263, 1590_._614_._peg_._2300, 1590_._614_._peg_._2301

Subsystem: Cysteine and methionine metabolism